AGORA2 Escherichia coli str K 12 substr DH10B: Fructose and mannose metabolism
Organism: Escherichia coli str K 12 substr DH10B
18 reactions and 16 genes.

1. D-Fructose 1-Phosphate D-Glyceraldehyde-3-Phosphate-Lyase, EC 4.1.2.13
   D-Fructose 1-phosphate <-> Dihydroxyacetone phosphate + D-Glyceraldehyde  (cytosol)
   Genes: ECDH10B_RS15725

2. L-fuculose 1-phosphate aldolase, EC 4.1.2.17
   L-Fuculose 1-phosphate <-> Dihydroxyacetone phosphate + (S)-lactaldehyde  (cytosol)
   Genes: ECDH10B_RS15090

3. Rhamnulose-1-phosphate aldolase, EC 4.1.2.19
   L-Rhamnulose 1-phosphate <-> Dihydroxyacetone phosphate + (S)-lactaldehyde  (cytosol)
   Genes: ECDH10B_RS20830

4. L-fucose isomerase, EC 5.3.1.25
   L-fucose <-> L-fuculose  (cytosol)
   Genes: ECDH10B_RS15100

5. L-fuculokinase, EC 2.7.1.51
   ATP + L-fuculose -> ADP + L-Fuculose 1-phosphate + H+  (cytosol)
   Genes: ECDH10B_RS15105

6. Hexokinase (D-Mannose:ATP), EC 2.7.1.1, 2.7.1.7
   ATP + D-Mannose -> ADP + H+ + D-Mannose 6-phosphate  (cytosol)

7. Mannose-6-Phosphate Isomerase, EC 5.3.1.8
   D-Mannose 6-phosphate <-> D-Fructose 6-phosphate  (cytosol)
   Genes: ECDH10B_RS11205 or ECDH10B_RS08945

8. mannitol-1-phosphate 5-dehydrogenase, EC 1.1.1.17
   D-Mannitol 1-phosphate + NAD+ <-> D-Fructose 6-phosphate + H+ + NADH  (cytosol)
   Genes: ECDH10B_RS19250

9. sorbitol-6-phosphate dehydrogenase, EC 1.1.1.140
   NAD+ + D-Sorbitol 6-phosphate <-> D-Fructose 6-phosphate + H+ + NADH  (cytosol)
   Genes: ECDH10B_RS14590

10. Phosphomannomutase, EC 5.4.2.8
   D-Mannose 1-phosphate <-> D-Mannose 6-phosphate  (cytosol)
   Genes: ECDH10B_RS11200

11. Mannose-1-Phosphate Guanylyltransferase (GDP), EC 2.7.7.22
   GDP + H+ + D-Mannose 1-phosphate -> GDP-alpha-D-mannose(2-) + phosphate  (cytosol)
   Genes: ECDH10B_RS11205

12. GDP-D-Mannose Dehydratase, EC 4.2.1.47
   GDP-alpha-D-mannose(2-) -> GDP-4-dehydro-6-deoxy-alpha-D-mannose(2-) + H2O  (cytosol)
   Genes: ECDH10B_RS11225

13. GDP-L-Fucose Synthase, EC 1.1.1.271
   GDP-4-dehydro-6-deoxy-alpha-D-mannose(2-) + H+ + NADPH -> GDP-L-fucose(2-) + NADP+  (cytosol)
   Genes: ECDH10B_RS11220

14. Alpha-galactosidase (EC 3.2.1.22)
   H2O + mannotriose (beta-1,4) <-> D-Galactose + Melibiose  (cytosol)
   Genes: ECDH10B_RS21995

15. L-rhamnose isomerase, EC 5.3.1.14
   L-Rhamnose <-> L-Rhamnulose  (cytosol)
   Genes: ECDH10B_RS20835

16. rhamnulokinase, EC 2.7.1.5
   ATP + L-Rhamnulose -> ADP + H+ + L-Rhamnulose 1-phosphate  (cytosol)
   Genes: ECDH10B_RS20840

17. xylose isomerase, EC 5.3.1.5
   D-glucose <-> D-Fructose  (cytosol)
   Genes: ECDH10B_RS19060

18. Hexokinase (D-Fructose:ATP), EC 2.7.1.1, 2.7.1.4
   ATP + D-Fructose -> ADP + D-Fructose 6-phosphate + H+  (cytosol)